One subsystem of bin22.mdl (vicru93/Community-scale-metabolic-modelling-in-AD), a genome-scale metabolic model of an organism or community that the file does not name: 3 reactions and 2 genes.
The model file names no subsystems; reactions are grouped by the subsystem or pathway that their identifiers have in BiGG, VMH, KEGG or MetaCyc, so a group may be only a fragment of its pathway.

- ATP + L-Alanine + UDP-MurNAc => ADP + Phosphate + H+ + UDP-N-acetylmuramoyl-L-alanine in the cytosol. UDP-N-acetylmuramate:L-alanine ligase (ADP-forming) (EC 6.3.2.8), no gene assigned.
- ATP + D-Glutamate + UDP-N-acetylmuramoyl-L-alanine => ADP + Phosphate + H+ + UDP-N-acetylmuramoyl-L-alanyl-D-glutamate in the cytosol. UDP-N-acetylmuramoyl-L-alanine:D-glutamate ligase(ADP-forming) (EC 6.3.2.9), encoded by bin22.fa_assembly.RAST.CDS.39_mRNA and bin22.fa_assembly.RAST.CDS.39.
- L-Glutamate => D-Glutamate in the cytosol. glutamate racemase (EC 5.1.1.3), no gene assigned.

Genes: bin22.fa_assembly.RAST.CDS.39_mRNA, bin22.fa_assembly.RAST.CDS.39

Subsystem: D-Glutamine and D-glutamate metabolism